One subsystem of S66_minglc_871_04-11-2021 (andreas-wagner-uzh/community-assembly-2022), a genome-scale metabolic model of an organism or community that the file does not name: 4 reactions.
The model file names no subsystems; reactions are grouped by the subsystem or pathway that their identifiers have in BiGG, VMH, KEGG or MetaCyc, so a group may be only a fragment of its pathway.

1. Dihydrofolate:NADP+ oxidoreductase
   NADP + dhf ⇌ NADPH + H+ + Folate  (cytosol)

2. dihydrofolate reductase
   2 NADPH + 2 H+ + Folate → 2 NADP + Tetrahydrofolate  (cytosol)

3. rxn03005
   H2O + methf + gar → H+ + Tetrahydrofolate + fgam  (cytosol)

4. 5-Formyltetrahydrofolate:L-glutamate N-formiminotransferase
   L-Glutamate + 5-Formyltetrahydrofolate → Tetrahydrofolate + N-Formyl-L-glutamate  (cytosol)

Subsystem: One carbon pool by folate